Arginine and Proline Metabolism in Clostridium ljungdahlii DSM 13528
Subsystem of Clostridium ljungdahlii DSM 13528 (matthiaskoenig/cy3sbml), a genome-scale metabolic model of Clostridium ljungdahlii DSM 13528. It holds 18 reactions and 17 genes.

1. Acetylornithine transaminase, EC 2.6.1.11
   N2-Acetyl-L-ornithine + 2-Oxoglutarate <=> N-Acetyl-L-glutamate 5-semialdehyde + L-Glutamate  (cytosol)
   Genes: CLJU_RS10560

2. N-acetyl-g-glutamyl-phosphate reductase, EC 1.2.1.38
   N-Acetyl-L-glutamate 5-semialdehyde + Nicotinamide adenine dinucleotide phosphate + Phosphate <=> N-Acetyl-L-glutamyl 5-phosphate + H+ + Nicotinamide adenine dinucleotide phosphate - reduced  (cytosol)
   Genes: CLJU_RS10575

3. N-acetylglutamate synthase, EC 2.3.1.1
   Acetyl-CoA + L-Glutamate => N-Acetyl-L-glutamate + Coenzyme A + H+  (cytosol)
   Genes: CLJU_RS10570

4. Acetylglutamate kinase, EC 2.7.2.8
   N-Acetyl-L-glutamate + ATP => N-Acetyl-L-glutamyl 5-phosphate + ADP  (cytosol)
   Genes: CLJU_RS10565

5. Ornithine transacetylase, EC 2.3.1.35
   N2-Acetyl-L-ornithine + L-Glutamate <=> N-Acetyl-L-glutamate + Ornithine  (cytosol)
   Genes: CLJU_RS10570

6. Ornithine carbamoyltransferase, EC 2.1.3.3
   Carbamoyl phosphate + Ornithine <=> L-Citrulline + H+ + Phosphate  (cytosol)
   Genes: CLJU_RS12430 or CLJU_RS13835 or CLJU_RS04575 or CLJU_RS20970

7. Glutamate 5-kinase, EC 2.7.2.11
   ATP + L-Glutamate => ADP + L-Glutamate 5-phosphate  (cytosol)
   Genes: CLJU_RS02945

8. Glutamate-5-semialdehyde dehydrogenase, EC 1.2.1.41
   L-Glutamate 5-phosphate + H+ + Nicotinamide adenine dinucleotide phosphate - reduced => L-Glutamate 5-semialdehyde + Nicotinamide adenine dinucleotide phosphate + Phosphate  (cytosol)
   Genes: proA

9. L-glutamate 5-semialdehyde dehydratase (spontaneous)
   L-Glutamate 5-semialdehyde <=> 1-Pyrroline-5-carboxylate + H2O + H+  (cytosol)

10. Pyrroline-5-carboxylate reductase, EC 1.5.1.2
   1-Pyrroline-5-carboxylate + 2 H+ + Nicotinamide adenine dinucleotide phosphate - reduced => Nicotinamide adenine dinucleotide phosphate + L-Proline  (cytosol)
   Genes: CLJU_RS18405

11. Pyrroline-5-carboxylate reductase(nadh), EC 1.5.1.2, 1.5.99.8
   1-Pyrroline-5-carboxylate + 2 H+ + Nicotinamide adenine dinucleotide - reduced => Nicotinamide adenine dinucleotide + L-Proline  (cytosol)
   Genes: CLJU_RS18405

12. Adenosylmethionine decarboxylase, EC 4.1.1.50
   S-Adenosyl-L-methionine + H+ => S-Adenosylmethioninamine + CO2  (cytosol)
   Genes: CLJU_RS10460

13. Spermidine synthase, EC 2.5.1.16
   S-Adenosylmethioninamine + Putrescine => 5-Methylthioadenosine + H+ + Spermidine  (cytosol)
   Genes: CLJU_RS13925

14. Arginine deiminase, EC 3.5.3.6
   L-Arginine + H2O => L-Citrulline + Ammonium  (cytosol)
   Genes: CLJU_RS04570

15. Arginase, EC 3.5.3.1
   L-Arginine + H2O => Ornithine + Urea  (cytosol)
   Genes: CLJU_RS10765

16. Putrescine Transaminase, EC 2.6.1.29, 2.6.1.82
   2-Oxoglutarate + Putrescine => 4-Aminobutanal + L-Glutamate  (cytosol)
   Genes: CLJU_RS10045

17. Aminobutyraldehyde dehydrogenase, EC 1.2.1.-, 1.2.1.19, 1.2.1.3
   4-Aminobutanal + H2O + Nicotinamide adenine dinucleotide => 4-Aminobutanoate + 2 H+ + Nicotinamide adenine dinucleotide - reduced  (cytosol)

18. Succinate-semialdehyde dehydrogenase (NAD), EC 1.2.1.16, 1.2.1.24
   H2O + Nicotinamide adenine dinucleotide + Succinic semialdehyde => 2 H+ + Nicotinamide adenine dinucleotide - reduced + Succinate  (cytosol)
   Genes: garR

Genes: CLJU_RS10565, CLJU_RS10570, CLJU_RS10560, CLJU_RS10460, CLJU_RS10575, CLJU_RS04570, CLJU_RS10765, proA, CLJU_RS02945, CLJU_RS12430, CLJU_RS13835, CLJU_RS04575, CLJU_RS20970, CLJU_RS18405, CLJU_RS10045, CLJU_RS13925, garR